# Cyanoamino acid metabolism - Campylobacter jejuni subsp. jejuni R14
KEGG pathway cjer00460
Organism: Campylobacter jejuni subsp. jejuni R14 (Prokaryotes > Bacteria > Campylobacterota > Campylobacter)
Derived from the reference map by orthology, which does not show that the pathway is active here.
Class: Metabolism > Metabolism of other amino acids

[Reactions]
alpha-Aminopropiononitrile => Alanine. alpha-Aminopropiononitrile + 2 H2O <=> Alanine + Ammonia (R03542, EC 3.5.5.1). Catalysed by nitrilase: H730_06255.
gamma-Amino-gamma-cyanobutanoate => Glutamate. gamma-Amino-gamma-cyanobutanoate + 2 H2O <=> Glutamate + Ammonia (R01887, EC 3.5.5.1). Catalysed by nitrilase: H730_06255.
L-Asparagine => L-Aspartate. L-Asparagine + H2O <=> L-Aspartate + Ammonia (R00485, EC 3.5.1.1). Catalysed by L-asparaginase: H730_00150.
Glycine <=> L-Serine. 5,10-Methylenetetrahydrofolate + Glycine + H2O <=> Tetrahydrofolate + L-Serine (R00945, EC 2.1.2.1). Catalysed by glycine hydroxymethyltransferase: H730_02575.
